AGORA 1.03 Propionibacterium avidum 44067: Reactions with no subsystem
Organism: Propionibacterium avidum 44067
9 reactions and 31 genes.

1. ATP synthase (four protons for one ATP)
   ADP [cytosol] + 4 proton [extracellular space] + hydrogenphosphate [cytosol] => ATP [cytosol] + Water [cytosol] + 3 proton [cytosol]
   Genes: 1170318.3.peg.973 and 1170318.3.peg.974 and 1170318.3.peg.975 and 1170318.3.peg.976 and 1170318.3.peg.977 and 1170318.3.peg.978 and 1170318.3.peg.979 and 1170318.3.peg.980

2. cytochrome oxidase bd (ubiquinol-8: 2 protons)
   2 proton [cytosol] + 0.5 O2 [cytosol] + Ubiquinol-8 [cytosol] => Water [cytosol] + 2 proton [extracellular space] + Ubiquinone-8 [cytosol]
   Genes: 1170318.3.peg.1486 and 1170318.3.peg.1487 and 1170318.3.peg.1488

3. hydrogenase (ubiquinone-8: 2 protons)
   Hydrogen [cytosol] + 2 proton [cytosol] + Ubiquinone-8 [cytosol] => 2 proton [extracellular space] + Ubiquinol-8 [cytosol]
   Genes: unknown genes and g.30858.CDS.2044 and unknown genes

4. NADH dehydrogenase (ubiquinone-8 )
   proton + Nicotinamide adenine dinucleotide - reduced + Ubiquinone-8 => Nicotinamide adenine dinucleotide + Ubiquinol-8  (cytosol)
   Genes: g.30858.CDS.2287

5. NADH dehydrogenase (ubiquinone-8 & 3.5 protons), EC 1.6.5.3
   4.5 proton [cytosol] + Nicotinamide adenine dinucleotide - reduced [cytosol] + Ubiquinone-8 [cytosol] => 3.5 proton [extracellular space] + Nicotinamide adenine dinucleotide [cytosol] + Ubiquinol-8 [cytosol]
   Genes: (g.30858.CDS.744 or g.30858.CDS.288) and g.30858.CDS.898 and g.30858.CDS.284 and g.30858.CDS.528 and g.30858.CDS.187 and g.30858.CDS.313 and (g.30858.CDS.1081 or g.30858.CDS.52) and g.30858.CDS.211 and (g.30858.CDS.547 or g.30858.CDS.75) and (g.30858.CDS.379 or g.30858.CDS.557) and g.30858.CDS.922 and g.30858.CDS.936 and g.30858.CDS.281 and g.30858.CDS.267

6. NADH dehydrogenase (demethylmenaquinone-8 & 0 protons)
   2-Demethylmenaquinone 8 + proton + Nicotinamide adenine dinucleotide - reduced => 2-Demethylmenaquinol 8 + Nicotinamide adenine dinucleotide  (cytosol)
   Genes: g.30858.CDS.2287

7. cytochrome oxidase bd (menaquinol-8: 2 protons)
   2 proton [cytosol] + Menaquinol 8 [cytosol] + 0.5 O2 [cytosol] => Water [cytosol] + 2 proton [extracellular space] + Menaquinone 8 [cytosol]
   Genes: 1170318.3.peg.1486 and 1170318.3.peg.1487 and 1170318.3.peg.1488

8. NADH dehydrogenase (menaquinone-8 & 0 protons)
   proton + Menaquinone 8 + Nicotinamide adenine dinucleotide - reduced => Menaquinol 8 + Nicotinamide adenine dinucleotide  (cytosol)
   Genes: g.30858.CDS.2287

9. biomass457
   0.0030965 10-Formyltetrahydrofolate + 0.0030965 2-Demethylmenaquinone 8 + 0.0030965 5-Methyltetrahydrofolate + 0.0030965 acyl carrier protein + 0.025011 Peptidoglycan polymer (n subunits) + 0.0030965 Adenosylcobalamin + 0.42793 L-alanine + 0.0030965 S-Adenosyl-L-methionine + 0.2467 L-argininium(1+) + 0.20083 L-asparagine + 0.20083 L-aspartate(1-) + 40.1102 ATP + 0.0030965 calcium(2+) + 0.0030965 Chloride + 0.010648 cardiolipin (tetraoctadecanoyl, n-C18:0) + 0.010648 cardiolipin (14-methyl-hexadecanoyl, anteiso-C17) + 0.010648 cardiolipin (15-methyl-hexadecanoyl, iso-C17) + 0.0030965 Coenzyme A + 0.0030965 Co2+ + 0.025011 core oligosaccharide lipid A + 0.084104 CTP + 0.0030965 Cu2+ + 0.076146 L-cysteine + 0.011699 dATP + 0.020338 dCTP + 0.020338 dGTP + DNA replication + 0.011699 dTTP + 0.0030965 Flavin adenine dinucleotide oxidized + 0.0030965 Fe2+ + 0.0030965 Fe3+ + 0.21909 L-glutamine + 0.21909 L-glutamate(1-) + 0.50987 Glycine + 0.0030965 Reduced glutathione + 0.13541 GTP + 35.5403 Water + 0.079264 L-histidine + 0.2418 L-isoleucine + 0.0030965 potassium + 0.37539 L-leucine + 0.28544 L-lysinium(1+) + 0.1278 L-methionine + 0.0030965 magnesium + 0.0030965 Mn2+ + 0.0030965 Menaquinone 8 + 0.0030965 Nicotinamide adenine dinucleotide + 0.0030965 Nicotinamide adenine dinucleotide phosphate + 0.010648 phosphatidylethanolamine (dioctadecanoyl, n-C18:0) + 0.010648 Phosphatidylethanolamine (14-methyl-hexadecanoyl, anteiso-C17) + 0.010648 Phosphatidylethanolamine (15-methyl-hexadecanoyl, iso-C17) + 0.010648 Phosphatidylglycerol (dioctadecanoyl, n-C18:0) + 0.010648 Phosphatidylglycerol (14-methyl-hexadecanoyl, anteiso-C17) + 0.010648 Phosphatidylglycerol (15-methyl-hexadecanoyl, iso-C17) + 0.15452 L-phenylalanine + 0.0030965 Protoheme + 0.18435 L-proline + Protein biosynthesis + 0.0030965 Putrescine + 0.0030965 Pyridoxal 5-phosphate + 0.0030965 Ubiquinone-8 + 0.0030965 Riboflavin + RNA transcription + 0.17946 L-serine + 0.0030965 Siroheme + 0.0030965 sulfate + 0.0030965 Spermidine + 0.0030965 5,6,7,8-Tetrahydrofolate + 0.0030965 Thiamine diphosphate + 0.21107 L-threonine + 0.047202 L-tryptophan + 0.12068 L-tyrosine + 0.025011 Undecaprenyl diphosphate + 0.090832 UTP + 0.35223 L-valine + 0.0030965 Zinc => 0.025011 Peptidoglycan polymer (n-1 subunits) + 40 ADP + 0.0030965 apoprotein + Produced biomass + 0.0030965 Cobinamide + 0.0030965 5,6-Dimethylbenzimidazole + 40 proton + 39.9969 hydrogenphosphate + 0.48459 Diphosphate  (cytosol)

Genes: 1170318.3.peg.973, 1170318.3.peg.974, 1170318.3.peg.975, 1170318.3.peg.976, 1170318.3.peg.977, 1170318.3.peg.978, 1170318.3.peg.979, 1170318.3.peg.980, 1170318.3.peg.1486, 1170318.3.peg.1487, 1170318.3.peg.1488, g.30858.CDS.2044, g.30858.CDS.2287, g.30858.CDS.744, g.30858.CDS.288, g.30858.CDS.898, g.30858.CDS.284, g.30858.CDS.528, g.30858.CDS.187, g.30858.CDS.313, g.30858.CDS.1081, g.30858.CDS.52, g.30858.CDS.211, g.30858.CDS.547, g.30858.CDS.75, g.30858.CDS.379, g.30858.CDS.557, g.30858.CDS.922, g.30858.CDS.936, g.30858.CDS.281, g.30858.CDS.267